A KEGG organism pathway
Organism: Leptotrichia mesophila (Prokaryotes > Bacteria > Fusobacteriota > Leptotrichia)
Genes are placed on KEGG's reference pathway by orthology. The organism may not use every step.
Only part of this genome's gene assignments is listed here.

[Reaction sequence 1 (genes listed for only part of it)]
1. IMP => Xanthosine 5'-phosphate. IMP + NAD+ + H2O <=> Xanthosine 5'-phosphate + NADH + H+ (R01130, EC 1.1.1.205). Catalysed by IMP dehydrogenase: guaB (AB8B23_04250).
2. Xanthosine 5'-phosphate => GMP. ATP + Xanthosine 5'-phosphate + Ammonia <=> AMP + Diphosphate + GMP (R01230, EC 6.3.5.2). Catalysed by GMP synthase (glutamine-hydrolysing): guaA (AB8B23_01435). Alternatively: ATP + Xanthosine 5'-phosphate + L-Glutamine + H2O <=> AMP + Diphosphate + GMP + L-Glutamate (R01231, EC 6.3.5.2). Catalysed by GMP synthase (glutamine-hydrolysing): guaA.
3. GMP <=> GDP. ATP + GMP <=> ADP + GDP (R00332, EC 2.7.4.8). Catalysed by guanylate kinase: gmk (AB8B23_01995).
4. GDP <=> GTP. Reaction R00330.

[Reaction sequence 2 (genes listed for only part of it)]
1. ADP => dADP. dADP + Thioredoxin disulfide + H2O <=> Thioredoxin + ADP (R02017, EC 1.17.4.1). Catalysed by ribonucleoside-diphosphate reductase alpha chain: nrdE (AB8B23_05105); ribonucleoside-diphosphate reductase beta chain: nrdF (AB8B23_05135).
2. dADP <=> dATP. Reaction R01137.
3. New starting compound: GDP => dGDP. dGDP + Thioredoxin disulfide + H2O <=> GDP + Thioredoxin (R02019, EC 1.17.4.1). Catalysed by ribonucleoside-diphosphate reductase alpha chain: nrdE; ribonucleoside-diphosphate reductase beta chain: nrdF.
4. dGDP <=> dGTP. Reaction R01857.
5. New starting compound: CDP => dCDP. dCDP + Thioredoxin disulfide + H2O <=> Thioredoxin + CDP (R02024, EC 1.17.4.1). Catalysed by ribonucleoside-diphosphate reductase alpha chain: nrdE; ribonucleoside-diphosphate reductase beta chain: nrdF.
6. dCDP <=> dCTP. Reaction R02326.
7. New starting compound: UDP <=> dUDP. dUDP + Thioredoxin disulfide + H2O <=> Thioredoxin + UDP (R02018, EC 1.17.4.1). Catalysed by ribonucleoside-diphosphate reductase alpha chain: nrdE; ribonucleoside-diphosphate reductase beta chain: nrdF.
8. dUDP <=> dUTP. Reaction R02331.

[Reaction sequence 3 (genes listed for only part of it)]
1. AMP => IMP. Reaction R00181.
2. IMP => Inosine. IMP + H2O <=> Inosine + Orthophosphate (R01126, EC 3.1.3.5). Catalysed by 5'-nucleotidase / UDP-sugar diphosphatase: nadN (AB8B23_11280).
3. From the substrate of step 1: AMP => Adenosine. AMP + H2O <=> Adenosine + Orthophosphate (R00183, EC 3.1.3.5). Catalysed by 5'-nucleotidase / UDP-sugar diphosphatase: nadN.
4. Adenosine => Inosine. Adenosine + H2O <=> Inosine + Ammonia (R01560, EC 3.5.4.4). Catalysed by purine-nucleoside/S-methyl-5'-thioadenosine phosphorylase / adenosine deaminase: pgeF (AB8B23_02900).
5. Inosine <=> Hypoxanthine. Inosine + Orthophosphate <=> Hypoxanthine + alpha-D-Ribose 1-phosphate (R01863, EC 2.4.2.1). Catalysed by purine-nucleoside phosphorylase: deoD (AB8B23_07620); purine-nucleoside/S-methyl-5'-thioadenosine phosphorylase / adenosine deaminase: pgeF.
6. Hypoxanthine => Xanthine. Reaction R01768 or R01769.
7. Xanthine => Urate. Reaction R02103 or R02107.

[Reaction sequence 4 (genes listed for only part of it)]
1. UDP <=> dUDP. Reaction R02018 (nrdE, nrdF), as in step 7 of reaction sequence 2.
2. dUDP <=> dUTP. Reaction R02331.
3. dUTP => dUMP. Reaction R02100.
4. dUMP => dTMP. dUMP + 5,10-Methylenetetrahydrofolate <=> Dihydrofolate + dTMP (R02101, EC 2.1.1.45). Catalysed by thymidylate synthase: thyA (AB8B23_09035).
5. dTMP => dTDP. ATP + dTMP <=> ADP + dTDP (R02094, EC 2.7.4.9). Catalysed by dTMP kinase: AB8B23_06530.
6. dTDP <=> dTTP. Reaction R02093.

[Reaction sequence 5 (genes listed for only part of it)]
1. IMP => N6-(1,2-Dicarboxyethyl)-AMP. GTP + IMP + L-Aspartate <=> GDP + Orthophosphate + N6-(1,2-Dicarboxyethyl)-AMP (R01135, EC 6.3.4.4). Catalysed by adenylosuccinate synthase: AB8B23_04350.
2. N6-(1,2-Dicarboxyethyl)-AMP => AMP. N6-(1,2-Dicarboxyethyl)-AMP <=> Fumarate + AMP (R01083, EC 4.3.2.2). Catalysed by adenylosuccinate lyase: purB (AB8B23_04375).
3. AMP <=> ADP. Reaction R00127 or R00333.
4. ADP <=> ATP. Reaction R00331.

[Reaction sequence 6 (genes listed for only part of it)]
1. GMP => Guanosine. GMP + H2O <=> Guanosine + Orthophosphate (R01227, EC 3.1.3.5). Catalysed by 5'-nucleotidase / UDP-sugar diphosphatase: nadN.
2. Guanosine <=> Guanine. Guanosine + Orthophosphate <=> Guanine + alpha-D-Ribose 1-phosphate (R02147, EC 2.4.2.1). Catalysed by purine-nucleoside phosphorylase: deoD; purine-nucleoside/S-methyl-5'-thioadenosine phosphorylase / adenosine deaminase: pgeF.
3. Guanine => Xanthine. Reaction R01676.
4. Xanthine => Urate. Reaction R02103 or R02107.

[Further reactions]
- UMP <=> UDP. ATP + UMP <=> ADP + UDP (R00158, EC 2.7.4.22). Catalysed by uridylate kinase: pyrH (AB8B23_04275).
- Adenine <=> AMP. AMP + Diphosphate <=> Adenine + 5-Phospho-alpha-D-ribose 1-diphosphate (R00190, EC 2.4.2.7). Catalysed by adenine phosphoribosyltransferase: AB8B23_11380.
- Hypoxanthine => IMP. IMP + Diphosphate <=> Hypoxanthine + 5-Phospho-alpha-D-ribose 1-diphosphate (R01132, EC 2.4.2.8). Catalysed by hypoxanthine phosphoribosyltransferase: hpt (AB8B23_05680).
- dGMP => Deoxyguanosine. dGMP + H2O <=> Deoxyguanosine + Orthophosphate (R01968, EC 3.1.3.5). Catalysed by 5'-nucleotidase / UDP-sugar diphosphatase: nadN.
- Deoxyguanosine <=> Guanine. Deoxyguanosine + Orthophosphate <=> Guanine + 2-Deoxy-D-ribose 1-phosphate (R01969, EC 2.4.2.1). Catalysed by purine-nucleoside phosphorylase: deoD.
- Guanine => GMP. GMP + Diphosphate <=> Guanine + 5-Phospho-alpha-D-ribose 1-diphosphate (R01229, EC 2.4.2.8). Catalysed by hypoxanthine phosphoribosyltransferase: hpt.
- dGMP <=> dGDP. ATP + dGMP <=> ADP + dGDP (R02090, EC 2.7.4.8). Catalysed by guanylate kinase: gmk.
- Uracil => UMP. UMP + Diphosphate <=> Uracil + 5-Phospho-alpha-D-ribose 1-diphosphate (R00966, EC 2.4.2.9). Catalysed by uracil phosphoribosyltransferase: upp (AB8B23_10550).
- UMP => Uridine. UMP + H2O <=> Uridine + Orthophosphate (R00963, EC 3.1.3.5). Catalysed by 5'-nucleotidase / UDP-sugar diphosphatase: nadN.
- Uridine => UMP. ATP + Uridine <=> ADP + UMP (R00964, EC 2.7.1.48). Catalysed by uridine kinase: udk (AB8B23_07150).
- Uridine => UMP. GTP + Uridine <=> GDP + UMP (R00968, EC 2.7.1.48). Catalysed by uridine kinase: udk.
- CMP => Cytidine. CMP + H2O <=> Cytidine + Orthophosphate (R00511, EC 3.1.3.5). Catalysed by 5'-nucleotidase / UDP-sugar diphosphatase: nadN.
- Cytidine => CMP. ATP + Cytidine <=> ADP + CMP (R00513, EC 2.7.1.48). Catalysed by uridine kinase: udk.
- CMP <=> CDP. ATP + CMP <=> ADP + CDP (R00512, EC 2.7.4.25). Catalysed by CMP/dCMP kinase: cmk (AB8B23_08960).
- Cytidine => CMP. GTP + Cytidine <=> GDP + CMP (R00517, EC 2.7.1.48). Catalysed by uridine kinase: udk.
- Cytidine => Uridine. Cytidine + H2O <=> Uridine + Ammonia (R01878, EC 3.5.4.5). Catalysed by cytidine deaminase: cdd (AB8B23_06545).
- dUMP => dUDP. ATP + dUMP <=> ADP + dUDP (R02098, EC 2.7.4.9). Catalysed by dTMP kinase: AB8B23_06530.
- dUMP => Deoxyuridine. dUMP + H2O <=> Deoxyuridine + Orthophosphate (R02102, EC 3.1.3.5). Catalysed by 5'-nucleotidase / UDP-sugar diphosphatase: nadN.
- Deoxyuridine => dUMP. ATP + Deoxyuridine <=> ADP + dUMP (R02099, EC 2.7.1.21). Catalysed by thymidine kinase: AB8B23_04060.
- dCMP => Deoxycytidine. dCMP + H2O <=> Deoxycytidine + Orthophosphate (R01664, EC 3.1.3.5). Catalysed by 5'-nucleotidase / UDP-sugar diphosphatase: nadN.
- dCMP <=> dCDP. ATP + dCMP <=> ADP + dCDP (R01665, EC 2.7.4.25). Catalysed by CMP/dCMP kinase: cmk.
- Deoxycytidine => Deoxyuridine. Deoxycytidine + H2O <=> Deoxyuridine + Ammonia (R02485, EC 3.5.4.5). Catalysed by cytidine deaminase: cdd.
- dTMP => Thymidine. dTMP + H2O <=> Thymidine + Orthophosphate (R01569, EC 3.1.3.5). Catalysed by 5'-nucleotidase / UDP-sugar diphosphatase: nadN.
- Thymidine => dTMP. ATP + Thymidine <=> ADP + dTMP (R01567, EC 2.7.1.21). Catalysed by thymidine kinase: AB8B23_04060.
- Adenosine <=> Adenine. Adenosine + Orthophosphate <=> Adenine + alpha-D-Ribose 1-phosphate (R01561, EC 2.4.2.1). Catalysed by purine-nucleoside phosphorylase: deoD; purine-nucleoside/S-methyl-5'-thioadenosine phosphorylase / adenosine deaminase: pgeF.
- Xanthine => Xanthosine 5'-phosphate. Xanthosine 5'-phosphate + Diphosphate <=> Xanthine + 5-Phospho-alpha-D-ribose 1-diphosphate (R02142, EC 2.4.2.8). Catalysed by hypoxanthine phosphoribosyltransferase: hpt.
- Xanthosine 5'-phosphate => Xanthosine. Xanthosine 5'-phosphate + H2O <=> Xanthosine + Orthophosphate (R02719, EC 3.1.3.5). Catalysed by 5'-nucleotidase / UDP-sugar diphosphatase: nadN.
- Xanthosine <=> Xanthine. Xanthosine + Orthophosphate <=> Xanthine + alpha-D-Ribose 1-phosphate (R02297, EC 2.4.2.1). Catalysed by purine-nucleoside phosphorylase: deoD.
- 2'-Deoxyinosine 5'-phosphate => Deoxyinosine. 2'-Deoxyinosine 5'-phosphate + H2O <=> Deoxyinosine + Orthophosphate (R12958, EC 3.1.3.5). Catalysed by 5'-nucleotidase / UDP-sugar diphosphatase: nadN.
- Deoxyinosine <=> Hypoxanthine. Deoxyinosine + Orthophosphate <=> Hypoxanthine + 2-Deoxy-D-ribose 1-phosphate (R02748, EC 2.4.2.1). Catalysed by purine-nucleoside phosphorylase: deoD.
- dAMP => Deoxyadenosine. dAMP + H2O <=> Deoxyadenosine + Orthophosphate (R02088, EC 3.1.3.5). Catalysed by 5'-nucleotidase / UDP-sugar diphosphatase: nadN.
- Deoxyadenosine <=> Adenine. Deoxyadenosine + Orthophosphate <=> Adenine + 2-Deoxy-D-ribose 1-phosphate (R02557, EC 2.4.2.1). Catalysed by purine-nucleoside phosphorylase: deoD.

Name of this pathway: Nucleotide metabolism - Leptotrichia mesophila
KEGG pathway lmes01232
Class: Pathway map
